S1SBMLmodel (MolecularBioinformatics/NAD-GSMM): Pentose phosphate pathway
Organism: Homo sapiens
6 reactions and 5 genes.

1. GND 6-Phospho-D-gluconate + NADP+ --> D-Ribulose 5-phosphate + CO2 + NADPH + H+, EC 1.1.1.44
   6-Phospho-D-gluconate + NADP <-> CO2 + NADPH + D-Ribulose 5-phosphate  (unknownCompartment1)
   Genes: PGD

2. RPI D-Ribose 5-phosphate --> D-Ribulose 5-phosphate, EC 5.3.1.6
   D-Ribose 5-phosphate <-> D-Ribulose 5-phosphate  (unknownCompartment1)
   Genes: RPIA

3. RPE D-Ribulose 5-phosphate --> D-Xylulose 5-phosphate, EC 5.1.3.1
   D-Ribulose 5-phosphate <-> D-Xylulose 5-phosphate  (unknownCompartment1)
   Genes: RPEL1

4. TKT1 D-Ribose 5-phosphate + D-Xylulose 5-phosphate --> Sedoheptulose 7-phosphate + D-Glyceraldehyde 3-phosphate, EC 2.2.1.1
   D-Ribose 5-phosphate + D-Xylulose 5-phosphate <-> D-Glyceraldehyde 3-phosphate + Sedoheptulose 7-phosphate  (unknownCompartment1)
   Genes: TKT

5. TALA Sedoheptulose 7-phosphate + D-Glyceraldehyde 3-phosphate --> D-Erythrose 4-phosphate + beta-D-Fructose 6-phosphate, EC 2.2.1.2
   D-Glyceraldehyde 3-phosphate + Sedoheptulose 7-phosphate <-> D-Erythrose 4-phosphate + D-Fructose 6-phosphate  (unknownCompartment1)
   Genes: TALDO1

6. TKT2 D-Erythrose 4-phosphate + D-Xylulose 5-phosphate --> beta-D-Fructose 6-phosphate + D-Glyceraldehyde 3-phosphate, EC 2.2.1.1
   D-Erythrose 4-phosphate + D-Xylulose 5-phosphate <-> D-Fructose 6-phosphate + D-Glyceraldehyde 3-phosphate  (unknownCompartment1)
   Genes: TKT

Genes: PGD, RPIA, RPEL1, TKT, TALDO1